Pantothenate and CoA biosynthesis in Gardnerella vaginalis
Subsystem of 2702.176 (emmamglass/bacterialvaginosis_interactions), a genome-scale metabolic model of Gardnerella vaginalis. It holds 10 reactions and 5 genes.
The model file names no subsystems; reactions are grouped by the subsystem or pathway that their identifiers have in BiGG, VMH, KEGG or MetaCyc, so a group may be only a fragment of its pathway.
The model names genes by KEGG entries, such as gvh:HMPREF9231_0594. These are probably homologs, not this organism's own genes.

- Dephospho-CoA + ATP => ADP + CoA + H+ in the cytosol. Dephospho-Coa Kinase (EC 2.7.1.24), encoded by gvh:HMPREF9231_0594.
- Pantetheine + ATP <=> Phosphopantetheine + ADP + H+ in the cytosol. ATP:pantothenate 4'-phosphotransferase (EC 2.7.1.33, 2.7.1.34), encoded by gvh:HMPREF9231_0649.
- N-Pantothenoylcysteine + ATP <=> (R)-4'-Phosphopantothenoyl-L-cysteine + ADP + H+ in the cytosol. ATP:pantothenate 4'-phosphotransferase (EC 2.7.1.33), encoded by gvh:HMPREF9231_0649.
- apo-ACP + CoA <=> ACP + Adenosine 3-5-bisphosphate in the cytosol. CoA:apo-[acyl-carrier-protein] pantetheinephosphotransferase (EC 2.7.8.-, 2.7.8.7), encoded by gvh:HMPREF9231_0309.
- 2 Pyruvate + H+ => ALCTT + CO2 in the cytosol. Acetolactate Synthase (EC 2.2.1.6), encoded by gvg:HMPREF0421_20896.
- H2O + 3-Methyl-2-oxobutanoate + 5-10-Methylenetetrahydrofolate <=> Tetrahydrofolate + 2-Dehydropantoate in the cytosol. 5,10-Methylenetetrahydrofolate:3-Methyl-2-Oxobutanoate Hydroxymethyltransferase (EC 2.1.2.11), no gene assigned.
- Pantoate + NADP <=> 2-Dehydropantoate + NADPH + H+ in the cytosol. (R)-Pantoate:NADP+ 2-oxidoreductase (EC 1.1.1.169), encoded by gvg:HMPREF0421_20203.
- H2O + Pantetheine <=> PAN + Cysteamine in the cytosol. (R)-pantetheine amidohydrolase (EC 3.5.1.92), no gene assigned.
- PAN + ATP <=> 4-phosphopantothenate + ADP + H+ in the cytosol. ATP:pantothenate 4'-phosphotransferase (EC 2.7.1.33), encoded by gvh:HMPREF9231_0649.
- H2O + PAN <=> beta-Alanine + Pantoate in the cytosol. Pantothenate amidohydrolase (EC 3.5.1.22), no gene assigned.

Genes: gvh:HMPREF9231_0594, gvh:HMPREF9231_0649, gvg:HMPREF0421_20203, gvh:HMPREF9231_0309, gvg:HMPREF0421_20896